sf301 (PaulineGHG/aucomana): superpathway of glyoxylate cycle and fatty acid degradation
Organism: an organism or community that the file does not name
4 reactions and 17 genes.

reaction | equation | compartment | EC | gene rule | PMID
fumarase B, fumarate hydratase Class I | (S)-malate <=> H2O + fumarate | cytosol | - | (SF4101) or (SF1634) or (SF1635) | -
RXN-14971 | an electron-transfer quinone + succinate <=> an electron-transfer quinol + fumarate | cytosol | - | (SF0574) or (SF4311) or (SF0573) or (SF4312) or (SF0109) or (SF0576) or (SF4309) or (SF0575) or (SF4310) | -
malate dehydrogenase | (S)-malate + NAD+ <=> oxaloacetate + NADH + H+ | cytosol | - | (SF3276) or (SF1746) or (SF0751) or (SF3619) | -
phosphoenolpyruvate carboxykinase | oxaloacetate + ATP => phosphoenolpyruvate + ADP + CO2 | cytosol | - | SF3422 | -